One subsystem of B_wexlerae (DriesClose/Validation-PaRMMoSaHN), a genome-scale metabolic model of an organism or community that the file does not name: 3 reactions and 2 genes.

- Glucose-1-phosphate + TTP <=> PPi + dTDPglucose in the cytosol. dTTP:alpha-D-glucose-1-phosphate thymidylyltransferase (EC 2.7.7.24), encoded by KMAKEL_01395.
- dTDPglucose => H2O + dTDP-4-oxo-6-deoxy-D-glucose in the cytosol. dTDPglucose 4,6-hydro-lyase (EC 4.2.1.46), encoded by KMAKEL_01400.
- 2-Oxoglutarate + dTDP-4-amino-4,6-dideoxy-D-galactose <=> L-Glutamate + dTDP-4-oxo-6-deoxy-D-glucose in the cytosol. dTDP-4-amino-4,6-dideoxy-D-galactose:2-oxoglutarate aminotransferase (EC 2.6.1.59), no gene assigned.

Genes: KMAKEL_01395, KMAKEL_01400

Subsystem: dTDP-D-desosamine biosynthesis